# Cardiolipin Biosynthesis CL(16:0/17:0/17:0/i-21:0) (SMP0301813)

Organism: Mus musculus
Category: Metabolite Pathway / Metabolic

## Description
Cardiolipin (CL) is an important component of the inner mitochondrial membrane where it constitutes about 20% of the total lipid composition. It is essential for the optimal function of numerous enzymes that are involved in mitochondrial energy metabolism (Wikipedia). Cardiolipin biosynthesis occurs mainly in the mitochondria, but there also exists an alternative synthesis route for CDP-diacylglycerol that takes place in the endoplasmic reticulum. This second route may supplement this pathway. All membrane-localized enzymes are coloured dark green in the image. First, dihydroxyacetone phosphate (or glycerone phosphate) from glycolysis is used by the cytosolic enzyme glycerol-3-phosphate dehydrogenase [NAD(+)] to synthesize sn-glycerol 3-phosphate. Second, the mitochondrial outer membrane enzyme glycerol-3-phosphate acyltransferase esterifies an acyl-group to the sn-1 position of sn-glycerol 3-phosphate to form 1-acyl-sn-glycerol 3-phosphate (lysophosphatidic acid or LPA). Third, the enzyme 1-acyl-sn-glycerol-3-phosphate acyltransferase converts LPA into phosphatidic acid (PA or 1,2-diacyl-sn-glycerol 3-phosphate) by esterifying an acyl-group to the sn-2 position of the glycerol backbone. PA is then transferred to the inner mitochondrial membrane to continue cardiolipin synthesis. Fourth, magnesium-dependent phosphatidate cytidylyltransferase catalyzes the conversion of PA into CDP-diacylglycerol. Fifth, CDP-diacylglycerol--glycerol-3-phosphate 3-phosphatidyltransferase synthesizes phosphatidylglycerophosphate (PGP). Sixth, phosphatidylglycerophosphatase and protein-tyrosine phosphatase dephosphorylates PGP to form phosphatidylglycerol (PG). Last, cardiolipin synthase catalyzes the synthesis of cardiolipin by transferring a phosphatidyl group from a second CDP-diacylglycerol to PG. It requires a divalent metal cation cofactor.

## References
PMID 3027100, PMID 3755721, PMID 3015943, PMID 1721057, PMID 16682971, PMID 16141072